Cardiolipin Biosynthesis CL(i-12:0/i-19:0/a-21:0/a-17:0)[rac] (SMP0470769)

Organism: Homo sapiens
Category: Metabolite Pathway / Metabolic

Summary:
Cardiolipin (CL) is an important component of the inner mitochondrial membrane where it constitutes about 20% of the total lipid composition. It is essential for the optimal function of numerous enzymes that are involved in mitochondrial energy metabolism (Wikipedia). Cardiolipin biosynthesis occurs mainly in the mitochondria, but there also exists an alternative synthesis route for CDP-diacylglycerol that takes place in the endoplasmic reticulum. This second route may supplement this pathway. All membrane-localized enzymes are coloured dark green in the image. First, dihydroxyacetone phosphate (or glycerone phosphate) from glycolysis is used by the cytosolic enzyme glycerol-3-phosphate dehydrogenase [NAD(+)] to synthesize sn-glycerol 3-phosphate. Second, the mitochondrial outer membrane enzyme glycerol-3-phosphate acyltransferase esterifies an acyl-group to the sn-1 position of sn-glycerol 3-phosphate to form 1-acyl-sn-glycerol 3-phosphate (lysophosphatidic acid or LPA). Third, the enzyme 1-acyl-sn-glycerol-3-phosphate acyltransferase converts LPA into phosphatidic acid (PA or 1,2-diacyl-sn-glycerol 3-phosphate) by esterifying an acyl-group to the sn-2 position of the glycerol backbone. PA is then transferred to the inner mitochondrial membrane to continue cardiolipin synthesis. Fourth, magnesium-dependent phosphatidate cytidylyltransferase catalyzes the conversion of PA into CDP-diacylglycerol. Fifth, CDP-diacylglycerol--glycerol-3-phosphate 3-phosphatidyltransferase synthesizes phosphatidylglycerophosphate (PGP). Sixth, phosphatidylglycerophosphatase and protein-tyrosine phosphatase dephosphorylates PGP to form phosphatidylglycerol (PG). Last, cardiolipin synthase catalyzes the synthesis of cardiolipin by transferring a phosphatidyl group from a second CDP-diacylglycerol to PG. It requires a divalent metal cation cofactor.

References:
PMID 16678169, PMID 21173190, PMID 22409430, PMID 16460752, PMID 24549054, PMID 7772607, PMID 14702039, PMID 17974005